Cardiolipin Biosynthesis CL(18:1(11Z)/16:1(9Z)/18:1(9Z)/16:0) (SMP0078664, PW079680)

Organism: Bos taurus
Category: Metabolic
Propagated by homology from PW029343

Steps
1. NADH + Dihydroxyacetone phosphate + Hydrogen Ion => NAD + Glycerol 3-phosphate; catalyst: Glycerol-3-phosphate dehydrogenase [NAD(+)], cytoplasmic (GPD1)
2. Glycerol 3-phosphate + cis-Vaccenoyl-CoA => Coenzyme A + LPA(18:1(11Z)/0:0); catalyst: Dihydroxyacetone phosphate acyltransferase (GNPAT)
3. Palmitoleyl-CoA + LPA(18:1(11Z)/0:0) => Coenzyme A + PA(18:1(11Z)/16:1(9Z)); catalyst: 1-acyl-sn-glycerol-3-phosphate acyltransferase delta (AGPAT4)
4. Transport: PA(18:1(11Z)/16:1(9Z)) [Mitochondrial Outer Membrane] => PA(18:1(11Z)/16:1(9Z)) [Mitochondrial Inner Membrane]
5. Cytidine triphosphate + PA(18:1(11Z)/16:1(9Z)) => CDP-DG(18:1(11Z)/16:1(9Z)) + Pyrophosphate; catalyst: Phosphatidate cytidylyltransferase 2 (CDS2); EC 2.7.7.41
6. CDP-DG(18:1(11Z)/16:1(9Z)) + Glycerol 3-phosphate => Cytidine monophosphate + PGP(18:1(11Z)/16:1(9Z)); catalyst: CDP-diacylglycerol--glycerol-3-phosphate 3-phosphatidyltransferase, mitochondrial (PGS1); EC 2.7.8.5
7. Water + PGP(18:1(11Z)/16:1(9Z)) => PG(18:1(11Z)/16:1(9Z)) + Phosphate; catalyst: Protein tyrosine phosphatase, mitochondrial 1 (PTPMT1)
8. CDP-DG(18:1(9Z)/16:0) + PG(18:1(11Z)/16:1(9Z)) => Cytidine monophosphate + CL(18:1(11Z)/16:1(9Z)/18:1(9Z)/16:0); catalyst: CRLS1 protein (CRLS1)

Linked pathways
Glycolysis via Dihydroxyacetone phosphate

Proteins
Glycerol-3-phosphate dehydrogenase [NAD(+)], cytoplasmic (GPD1, Q5EA88); Phosphatidate cytidylyltransferase 2 (CDS2, A0JNC1); Dihydroxyacetone phosphate acyltransferase (GNPAT, A4IF87); CDP-diacylglycerol--glycerol-3-phosphate 3-phosphatidyltransferase, mitochondrial (PGS1, Q2KJ28); CRLS1 protein (CRLS1, A5PJS7); Protein tyrosine phosphatase, mitochondrial 1 (PTPMT1, Q2NKZ7); 1-acyl-sn-glycerol-3-phosphate acyltransferase delta (AGPAT4, Q5E9R2)

Metabolites
CDP-DG(18:1(11Z)/16:1(9Z)); CDP-DG(18:1(9Z)/16:0); CL(18:1(11Z)/16:1(9Z)/18:1(9Z)/16:0); Coenzyme A; Cytidine monophosphate; Cytidine triphosphate; Dihydroxyacetone phosphate; Glycerol 3-phosphate; Hydrogen Ion; LPA(18:1(11Z)/0:0); NAD; NADH; PA(18:1(11Z)/16:1(9Z)); PG(18:1(11Z)/16:1(9Z)); PGP(18:1(11Z)/16:1(9Z)); Palmitoleyl-CoA; Phosphate; Pyrophosphate; Water; cis-Vaccenoyl-CoA

Summary
Cardiolipin (CL) is an important component of the inner mitochondrial membrane where it constitutes about 20% of the total lipid composition. It is essential for the optimal function of numerous enzymes that are involved in mitochondrial energy metabolism. (Wikipedia) Cardiolipin biosynthesis occurs mainly in the mitochondria, but there also exists an alternative synthesis route for CDP-diacylglycerol that takes place in the endoplasmic reticulum. This second route may supplement this pathway. All membrane-localized enzymes are coloured dark green in the image. First, dihydroxyacetone phosphate (or glycerone phosphate) from glycolysis is used by the cytosolic enzyme glycerol-3-phosphate dehydrogenase [NAD(+)] to synthesize sn-glycerol 3-phosphate. Second, the mitochondrial outer membrane enzyme glycerol-3-phosphate acyltransferase esterifies an acyl-group to the sn-1 position of sn-glycerol 3-phosphate to form 1-acyl-sn-glycerol 3-phosphate (lysophosphatidic acid or LPA). Third, the enzyme 1-acyl-sn-glycerol-3-phosphate acyltransferase converts LPA into phosphatidic acid (PA or 1,2-diacyl-sn-glycerol 3-phosphate) by esterifying an acyl-group to the sn-2 position of the glycerol backbone. PA is then transferred to the inner mitochondrial membrane to continue cardiolipin synthesis. Fourth, magnesium-dependent phosphatidate cytidylyltransferase catalyzes the conversion of PA into CDP-diacylglycerol. Fifth, CDP-diacylglycerol--glycerol-3-phosphate 3-phosphatidyltransferase synthesizes phosphatidylglycerophosphate (PGP). Sixth, phosphatidylglycerophosphatase and protein-tyrosine phosphatase dephosphorylates PGP to form phosphatidylglycerol (PG). Last, cardiolipin synthase catalyzes the synthesis of cardiolipin by transferring a phosphatidyl group from a second CDP-diacylglycerol to PG. It requires a divalent metal cation cofactor.

References
PMID 22409430